pyruvate decarboxylation to acetyl CoA in an organism or community that the file does not name
Subsystem of filtered-Reactions.tbl (DriesClose/Validation-PaRMMoSaHN), a genome-scale metabolic model of an organism or community that the file does not name. It holds 11 reactions and 9 genes.

1. pyruvate:NAD+ 2-oxidoreductase (CoA-acetylating) (rxn00154_c0), EC 1.8.1.4, 1.6.4.3
   Pyruvate + NAD + CoA → CO2 + NADH + Acetyl-CoA  (cytosol)
   Genes: (MAHDIM_00660 and MAHDIM_00665) or MAHDIM_00650 or MAHDIM_00655 or MAHDIM_11785

2. acetyl-CoA:enzyme N6-(dihydrolipoyl)lysine S-acetyltransferase (rxn01871_c0), EC 2.3.1.12
   Acetyl-CoA + Dihydrolipoamide ⇌ CoA + S-Acetyldihydrolipoamide  (cytosol)
   Genes: MAHDIM_00655

3. 2-(alpha-Hydroxyethyl)thiamine diphosphate:lipoamide (rxn02342_c0), EC 1.2.4.1
   2-Hydroxyethyl-ThPP + Lipoamide ⇌ TPP + S-Acetyldihydrolipoamide  (cytosol)
   Genes: MAHDIM_00660 and MAHDIM_00665

4. pyruvate:thiamin diphosphate acetaldehydetransferase (decarboxylating) (rxn00011_c0), EC 2.2.1.6, 4.1.3.18
   H+ + Pyruvate + TPP → CO2 + 2-Hydroxyethyl-ThPP  (cytosol)
   Genes: MAHDIM_00660 and (MAHDIM_00665 or MAHDIM_06900) and (MAHDIM_06735 or MAHDIM_06895 or MAHDIM_11745)

5. glycine synthase (rxn00908_c0), EC 1.8.1.4, 1.6.4.3
   NAD + Glycine + Tetrahydrofolate → CO2 + NADH + NH3 + 5-10-Methylenetetrahydrofolate  (cytosol)
   Genes: MAHDIM_00650 or MAHDIM_11785

6. Dihydrolipoamide:NAD+ oxidoreductase (rxn01241_c0), EC 1.8.1.4, 1.6.4.3
   NAD + Dihydrolipoamide ⇌ H+ + NADH + Lipoamide  (cytosol)
   Genes: MAHDIM_00650 or MAHDIM_11785

7. pyruvate:[dihydrolipoyllysine-residue acetyltransferase]-lipoyllysine 2-oxidoreductase (decarboxylating, acceptor-acetylating) (rxn01242_c0), EC 1.2.4.1
   H+ + Pyruvate + Lipoamide → CO2 + S-Acetyldihydrolipoamide  (cytosol)
   Genes: MAHDIM_00660 and MAHDIM_00665

8. 2-oxoadipate dehydrogenase complex (rxn01418_c0), EC 1.8.1.4, 1.6.4.3
   H+ + NAD + CoA + 2-Oxoadipate → CO2 + NADH + Glutaryl-CoA  (cytosol)
   Genes: MAHDIM_00650 or MAHDIM_00655 or MAHDIM_11785

9. dihydrolipoylprotein:NAD+ oxidoreductase (rxn06493_c0), EC 1.8.1.4, 1.6.4.3
   NAD + Dihydrolipolprotein ⇌ H+ + NADH + Lipoylprotein  (cytosol)
   Genes: MAHDIM_00650 or MAHDIM_11785

10. 2-Oxoglutarate dehydrogenase complex (rxn08094_c0), EC 1.8.1.4, 1.6.4.3
   NAD + 2-Oxoglutarate + CoA → CO2 + NADH + Succinyl-CoA  (cytosol)
   Genes: MAHDIM_00650 or MAHDIM_00655 or MAHDIM_11785

11. enzyme N6-(dihydrolipoyl)lysine:NAD+ oxidoreductase (rxn15694_c0), EC 1.8.1.4, 1.6.4.3
   NAD + Dihydrolipoamide-E ⇌ H+ + NADH + Enzyme N6-(lipoyl)lysine  (cytosol)
   Genes: MAHDIM_00650 or MAHDIM_11785

Genes: MAHDIM_00660, MAHDIM_00665, MAHDIM_06900, MAHDIM_06735, MAHDIM_06895, MAHDIM_11745, MAHDIM_00650, MAHDIM_00655, MAHDIM_11785